Xylan Metabolism in an organism or community that the file does not name
Subsystem of P2_G8 (Mvgnu/glyclact), a genome-scale metabolic model of an organism or community that the file does not name. It holds 4 reactions and 1 gene.
The model file names no subsystems; reactions are grouped by the subsystem or pathway that their identifiers have in BiGG, VMH, KEGG or MetaCyc, so a group may be only a fragment of its pathway.

- H2O + Xylan (4 backbone units, 1 glcur side chain) <=> D-Glucuronate + Xylotetraose in the cytosol. Alpha-glucuronidase, de-branching xylan, no gene assigned.
- 3 H2O + Xylotetraose <=> 4 D-Xylose in the cytosol. Exo-xylosidase, encoded by MBJDDIIC_00161.
- 2 H2O + Xylotriose <=> 3 D-Xylose in the cytosol. Exo-xylosidase, encoded by MBJDDIIC_00161.
- H2O + Xylobiose <=> 2 D-Xylose in the cytosol. Exo-xylosidase, encoded by MBJDDIIC_00161.